Exchange and demand reactions in Eubacterium oxidoreducens
Subsystem of 1732.0 (lanl/friendlyNets), a genome-scale metabolic model of Eubacterium oxidoreducens. It holds 80 reactions.

Boundary reactions, extracellular space, both ways: Succinate; H+; Pb; Salicin; L-Proline; Na+; Cd2+; Cbl; GLUM; D-Fructose; Ca2+; Cu2+; L-Leucine; D-Mannitol; (R)-3-Hydroxybutanoate; NH3; hexanesulfonate; Maltose; K+; Phosphate; Zn2+; Sucrose; Melibiose; ethanesulfonate; Dulcose; Taurine; Acetate; N-Acetyl-D-glucosamine; Ursin; XAN; Sorbitol; Vitamin B12r; Molybdate; D-Mannose; Fe2+; Acetoacetate; Butyrate; Isethionate; butanesulfonate; Formate; Sulfate; 2-Demethylmenaquinol 8; 2-Demethylmenaquinone 8; Hg2+; L-Cysteate; D-Glucose; MOPS; TRHL; Sulfoacetate; H2S2O3; L-Isoleucine; BIOT; Vitamin B12; methanesulfonate; L-Valine; Menaquinol 8; Menaquinone 8; Thiamin; Calomide; H2O; Mg; fe3; O2; CO2.

Boundary reactions, cytosol, leaves the system: Biomass; glycogen(n-1); S-Adenosyl-4-methylthio-2-oxobutanoate.

Boundary reactions, extracellular space, enters the system: L-Lysine; Mn2+; Folate; GSH; TTP; Co2+; CoA; 8-Amino-7-oxononanoate; Heme; Cl-; S-Adenosyl-L-methionine; 1,2-Diacyl-sn-glycerol dioctadecanoyl.

Boundary reactions, extracellular space, leaves the system: 7-8-Diaminononanoate.